One subsystem of nanno_CCMP537_ori (svooss/iSO1949_N_oceanica-GEM), a genome-scale metabolic model of an organism or community that the file does not name: 8 reactions and 5 genes.

- Citalopram aldehyde + H2O + O2 -> Citalopram propionic acid + H+ + Hydrogen peroxide in the cytoplasm. citalopram aldehyde:oxygen oxidoreductase (EC 1.2.3.1), encoded by evm.model.NODE_9973_length_179428_cov_24.782236.38.
- Citalopram + O2 -> Demethylcitalopram + Formate + H+ in the cytoplasm. citalopram demethylase, encoded by NSV4U000719.m.15302 or NSV4U002041.m.17742.
- Demethylcitalopram + O2 -> Didemethylcitalopram + Formate + H+ in the cytoplasm. demethylcitalopram demethylase, encoded by NSV4U000719.m.15302 or NSV4U002041.m.17742.
- Citalopram + Nicotinamide adenine dinucleotide - reduced + O2 -> Citalopram N-oxide + H2O + Nicotinamide adenine dinucleotide in the cytoplasm. citalopram monooxygenase, encoded by NSV4U000719.m.15302 or NSV4U002041.m.17742.
- H2O + Lidocaine -> 2,6-Dimethylaniline + N,N-Diethylglycine + H+ in the extracellular. lidocaine amidohydrolase (EC 3.1.1.1), encoded by NSV4U007288.m.25437.
- Lidocaine + 2 O2 -> 2 Formate + 2 H+ + Monoethylglycinexylidide in the cytoplasm. lidocaine demethylase, encoded by evm.model.NODE_5504_length_161644_cov_33.203144.35.
- H+ + Lidocaine + Nicotinamide adenine dinucleotide phosphate - reduced + O2 -> 3-Hydroxylidocaine + H2O + Nicotinamide adenine dinucleotide phosphate in the cytoplasm. lidocaine monooxygenase (EC 1.14.13.-, 1.14.14.1), encoded by NSV4U000719.m.15302.
- H2O + Monoethylglycinexylidide -> 2,6-Dimethylaniline + N-Ethylglycine + H+ in the extracellular. monoethylglycinexylidide amidohydrolase (EC 3.1.1.1), encoded by NSV4U007288.m.25437.

Genes: evm.model.NODE_9973_length_179428_cov_24.782236.38, NSV4U000719.m.15302, NSV4U002041.m.17742, NSV4U007288.m.25437, evm.model.NODE_5504_length_161644_cov_33.203144.35

Subsystem: Drug metabolism - cytochrome P450